Arginine and proline metabolism in Acinetobacter baumannii strain 400667.7
Subsystem of iCN718 strain model 400667.7, a genome-scale metabolic model of Acinetobacter baumannii strain 400667.7. It holds 18 reactions and 13 genes.

reaction | equation | compartment | EC | gene rule | PMID
AST: Arginine succinyltransferase | L-Arginine + Succinyl-CoA → CoA + H+ + N2-Succinyl-L-arginine | cytosol | 2.3.1.109 | ABAYE0353 | -
SADH: Succinylarginine dihydrolase | 2 H2O + 2 H+ + N2-Succinyl-L-arginine → CO2 + 2 Ammonium + N2-Succinyl-L-ornithine | cytosol | 3.5.3.23 | ABAYE0355 | -
SOTA: Succinylornithine transaminase | 2-Oxoglutarate + N2-Succinyl-L-ornithine → L-Glutamate + N2-Succinyl-L-glutamate 5-semialdehyde | cytosol | 2.6.1.81 | ABAYE0352 | -
P5CCD | L-Glutamate + H+ + NADH → L-Glutamate 5-semialdehyde + NAD+ + Phosphate | cytosol | - | putA | -
SGSAD: Succinylglutamic semialdehyde dehydrogenase | H2O + NAD+ + N2-Succinyl-L-glutamate 5-semialdehyde → 2 H+ + NADH + N2-Succinyl-L-glutamate | cytosol | 1.2.1.71 | ABAYE0354 | -
SGDS: Succinylglutamate desuccinylase | H2O + N2-Succinyl-L-glutamate → L-Glutamate + Succinate | cytosol | 3.5.1.96 | ABAYE0356 | -
ARGTRS: Arginyl-tRNA synthetase | L-Arginine + ATP C10H12N5O13P3 + TRNA(Arg) ⇌ AMP C10H12N5O7P + L-Arginyl-tRNA(Arg) + Diphosphate | cytosol | 6.1.1.19 | ABAYE3732 | -
PROD2: Proline dehydrogenase | FAD + L-Proline → 1-Pyrroline-5-carboxylate + FADH2 + H+ | cytosol | 1.5.-.-, 1.5.99.8 | putA | -
P5CD: 1-pyrroline-5-carboxylate dehydrogenase | 1-Pyrroline-5-carboxylate + 2 H2O + NAD+ → L-Glutamate + H+ + NADH | cytosol | 1.2.1.88, 1.5.1.12 | putA | -
PROTRS: Prolyl-tRNA synthetase | ATP C10H12N5O13P3 + L-Proline + TRNA(Pro) → AMP C10H12N5O7P + Diphosphate + L-Prolyl-tRNA(Pro) | cytosol | 6.1.1.15 | ABAYE0663 | -
PHCD: L-1-pyrroline-3-hydroxy-5-carboxylate dehydrogenase | L 1 Pyrroline 3 hydroxy 5 carboxylate C5H6NO3 + 2 H2O + NAD+ → L erythro 4 Hydroxyglutamate C5H8NO5 + H+ + NADH | cytosol | 1.2.1.88, 1.5.1, 1.5.1.12 | putA | -
EHGLAT: L erythro 4 Hydroxyglutamate2 oxoglutarate aminotransferase | 2-Oxoglutarate + L erythro 4 Hydroxyglutamate C5H8NO5 → 4 Hydroxy 2 oxoglutarate C5H4O6 + L-Glutamate | cytosol | 2.6.1.23 | ABAYE0951 | -
P5CDEG | L erythro 4 Hydroxyglutamate C5H8NO5 + NAD+ ⇌ L 4 Hydroxyglutamate semialdehyde + NADH | cytosol | - | putA | -
PY5CCR | L 1 Pyrroline 3 hydroxy 5 carboxylate C5H6NO3 + NADH → Trans 4 Hydroxy L proline + NAD+ | cytosol | - | ABAYE2533 or ABAYE3151 | -
PY5CCR2 | L 1 Pyrroline 3 hydroxy 5 carboxylate C5H6NO3 + NADPH → Trans 4 Hydroxy L proline + NADP+ | cytosol | - | ABAYE2533 or ABAYE3151 | -
PY5CDHE | L 1 Pyrroline 3 hydroxy 5 carboxylate C5H6NO3 + 2 H2O + NADP+ → L erythro 4 Hydroxyglutamate C5H8NO5 + H+ + NADPH | cytosol | - | putA | -
CADH | Creatinine + H2O ⇌ Sarcosine + Urea CH4N2O | cytosol | - | p3ABAYE0029 | -
PROR | L-Proline ⇌ D-Proline | cytosol | - | ABAYE2385 | -